Glycine, serine, alanine, and threonine metabolism in Rudanella lutea DSM 19387
Subsystem of AGORA 1.03 Rudanella lutea DSM 19387, a genome-scale metabolic model of Rudanella lutea DSM 19387. It holds 19 reactions and 32 genes.

1. aspartate kinase, irreversible (ASPKi)
   L-aspartate(1-) + ATP => 4-Phospho-L-aspartate + ADP  (cytosol)
   Genes: 1089547.3.peg.2947 or 1089547.3.peg.3145 or 1089547.3.peg.3223

2. aspartate-semialdehyde dehydrogenase (ASAD), EC 1.2.1.11
   L-Aspartate 4-semialdehyde + NADP+ + phosphate <=> 4-Phospho-L-aspartate + H+ + NADPH  (cytosol)
   Genes: 1089547.3.peg.3066

3. Choline sulfate sulfohydrolase (CHOLSH), EC 3.1.6.6
   Choline sulfate + H2O => Choline + H+ + sulfate  (cytosol)
   Genes: g.29244.CDS.2005 or g.29244.CDS.5254 or g.29244.CDS.5264

4. choline dehydrogenase (CHOLD), EC 1.1.1, 1.1.1.1
   Choline + NAD+ => betaine aldehyde + H+ + NADH  (cytosol)
   Genes: g.29244.CDS.3745 or (g.29244.CDS.2896 or g.29244.CDS.4412 or g.29244.CDS.2336 or g.29244.CDS.4658)

5. homoserine dehydrogenase (NADH) (HSDx)
   L-homoserine + NAD+ <=> L-Aspartate 4-semialdehyde + H+ + NADH  (cytosol)
   Genes: 1089547.3.peg.3223

6. homoserine dehydrogenase (NADPH) (HSDy), EC 1.1.1.3
   L-homoserine + NADP+ <=> L-Aspartate 4-semialdehyde + H+ + NADPH  (cytosol)
   Genes: 1089547.3.peg.3223

7. homoserine kinase (HSK), EC 2.7.1.39
   ATP + L-homoserine => ADP + H+ + O-phosphonato-L-homoserine(2-)  (cytosol)
   Genes: 1089547.3.peg.2031

8. Threonine Synthase (THRS), EC 4.2.3.1
   H2O + O-phosphonato-L-homoserine(2-) => phosphate + L-threonine  (cytosol)
   Genes: 1089547.3.peg.2639

9. L-threonine dehydrogenase (THRD), EC 1.1.1.103
   NAD+ + L-threonine => L-2-amino-3-oxobutanoic acid + H+ + NADH  (cytosol)
   Genes: 1089547.3.peg.3536

10. glycine C-acetyltransferase (GLYAT), EC 2.3.1.29, 2.3.1.37
   Acetyl-CoA + Glycine <=> L-2-amino-3-oxobutanoic acid + CoA  (cytosol)
   Genes: 1089547.3.peg.2516 or 1089547.3.peg.3537

11. L-Threonine Deaminase (THRD_L), EC 4.3.1.19
   L-threonine => 2-Oxobutanoate + Ammonium  (cytosol)
   Genes: 1089547.3.peg.3117 or 1089547.3.peg.3806 or 1089547.3.peg.995

12. 3-Phospho-D-glycerateNAD+ 2-oxidoreductase (PGCDr)
   3-Phospho-D-glycerate + NAD+ <=> 3-phosphonatooxypyruvate(3-) + H+ + NADH  (cytosol)
   Genes: 1089547.3.peg.1887 or 1089547.3.peg.2036 or 1089547.3.peg.2880 or 1089547.3.peg.624

13. Phosphoserine Transaminase (PSERT), EC 2.6.1.52
   3-phosphonatooxypyruvate(3-) + L-glutamate(1-) => 2-Oxoglutarate + O-Phospho-L-serine  (cytosol)
   Genes: 1089547.3.peg.1513

14. Phosphoserine Phosphatase (L-Serine) (PSP_L), EC 3.1.3.3
   H2O + O-Phospho-L-serine => phosphate + L-serine  (cytosol)

15. L-Serine hydro-lyase (adding homocysteine) (CYSTS2)
   Hydrogen sulfide + L-serine => L-cysteine + H2O  (cytosol)
   Genes: g.29244.CDS.2370

16. Glycine Hydroxymethyltransferase, Reversible (GHMT2r), EC 2.1.2.1
   L-serine + 5,6,7,8-Tetrahydrofolate <=> Glycine + H2O + 5,10-Methylenetetrahydrofolate  (cytosol)
   Genes: 1089547.3.peg.2985

17. glycine-cleavage complex (GCCa), EC 1.4.4.2
   Glycine + H+ + Lipoylprotein => S-Aminomethyldihydrolipoylprotein + CO2  (cytosol)
   Genes: g.29244.CDS.2350

18. glycine cleavage complex (GCCb), EC 2.1.2.10
   S-Aminomethyldihydrolipoylprotein + 5,6,7,8-Tetrahydrofolate => Dihydrolipolprotein + 5,10-Methylenetetrahydrofolate + Ammonium  (cytosol)
   Genes: (g.29244.CDS.1406 and g.29244.CDS.1375) or g.29244.CDS.3653

19. glycine-cleavage complex (GCCc), EC 1.8.1.4
   Dihydrolipolprotein + NAD+ => H+ + Lipoylprotein + NADH  (cytosol)
   Genes: g.29244.CDS.2308 or (g.29244.CDS.2350 and g.29244.CDS.1406) or (unknown gene and g.29244.CDS.1406 and unknown gene)